Reactions with no subsystem in Klebsiella pneumoniae G5 2
Subsystem of AGORA2 Klebsiella pneumoniae G5 2, a genome-scale metabolic model of Klebsiella pneumoniae G5 2, version 2.01. It holds 1 reaction.

1. bio1
   0.0030965 10-Formyltetrahydrofolate + 0.0030965 2-Demethylmenaquinone 8 + 0.0030965 5-Methyltetrahydrofolate + 0.0030965 acyl carrier protein + 0.025011 Peptidoglycan polymer (n subunits) + 0.0030965 Adenosylcobalamin + 0.42793 L-alanine + 0.0030965 S-Adenosyl-L-methionine + 0.2467 L-arginine + 0.20083 L-asparagine + 0.20083 L-aspartate + 40.1102 ATP + 0.0030965 calcium(2+) + 0.0030965 Chloride + 0.010648 cardiolipin (tetraoctadecanoyl, n-C18:0) + 0.010648 cardiolipin (14-methyl-hexadecanoyl, anteiso-C17) + 0.010648 cardiolipin (15-methyl-hexadecanoyl, iso-C17) + 0.0030965 CoA + 0.0030965 Co2+ + 0.025011 core oligosaccharide lipid A + 0.084104 CTP + 0.0030965 Cu2+ + 0.076147 L-cysteine + 0.013649 dATP + 0.01839 dCTP + 0.01839 dGTP + DNA replication + 0.02504 dTDP-L-rhamnose + 0.013649 dTTP + 0.0030965 FAD + 0.0030965 Fe2+ + 0.0030965 Fe3+ + 0.21909 L-glutamine + 0.21909 L-glutamate + 0.50987 Glycine + 0.0030965 Reduced glutathione + 0.13541 GTP + 35.5403 H2O + 0.079264 L-histidine + 0.2418 L-isoleucine + 0.0030965 potassium + 0.02504 KDO(2)-lipid IV(A) with laurate + 0.37539 L-leucine + 0.28544 L-lysine + 0.1278 L-methionine + 0.0030965 magnesium + 0.0030965 Mn2+ + 0.0030965 Menaquinone 8 + 0.0030965 NAD+ + 0.0030965 NADP+ + 0.010648 phosphatidylethanolamine (dioctadecanoyl, n-C18:0) + 0.010648 Phosphatidylethanolamine (14-methyl-hexadecanoyl, anteiso-C17) + 0.010648 Phosphatidylethanolamine (15-methyl-hexadecanoyl, iso-C17) + 0.010648 Phosphatidylglycerol (dioctadecanoyl, n-C18:0) + 0.010648 Phosphatidylglycerol (14-methyl-hexadecanoyl, anteiso-C17) + 0.010648 Phosphatidylglycerol (15-methyl-hexadecanoyl, iso-C17) + 0.15452 L-phenylalanine + 0.0030965 Protoheme + 0.18435 L-proline + Protein biosynthesis + 0.0030965 Putrescine + 0.0030965 Pyridoxal 5-phosphate + 0.0030965 Ubiquinone-8 + 0.0030965 Riboflavin + RNA transcription + 0.17946 L-serine + 0.0030965 Siroheme + 0.0030965 sulfate + 0.0030965 Spermidine + 0.0030965 5,6,7,8-Tetrahydrofolate + 0.0030965 Thiamine diphosphate + 0.21107 L-threonine + 0.047202 L-tryptophan + 0.12068 L-tyrosine + 0.025011 Undecaprenyl diphosphate + 0.090832 UTP + 0.35223 L-valine + 0.0030965 Zinc → 0.025011 Peptidoglycan polymer (n-1 subunits) + 40 ADP + 0.0030965 apoprotein + Produced biomass + 0.0030965 Cobinamide + 0.0030965 5,6-Dimethylbenzimidazole + 40 H+ + 39.9969 phosphate + 0.4846 Diphosphate  (cytoplasm)